A. rectalis ATCC 33656 (complicatedZ/CGP): Alanine, aspartate and glutamate metabolism
Organism: an organism or community that the file does not name
13 reactions and 19 genes.
The model file names no subsystems; reactions are grouped by the subsystem or pathway that their identifiers have in BiGG, VMH, KEGG or MetaCyc, so a group may be only a fragment of its pathway.

reaction | equation | compartment | EC | gene rule | PMID
rxn00262_c0: L-Aspartic acid:oxygen oxidoreductase (deaminating) | H2O + O2 + L-Aspartate => NH3 + H2O2 + Oxaloacetate | cytosol | 1.4.3.16, 1.4.3.2 | AMLOPFJK_00965 | -
rxn00260_c0: L-Aspartate:2-oxoglutarate aminotransferase | 2-Oxoglutarate + L-Aspartate <=> L-Glutamate + Oxaloacetate | cytosol | 2.6.1.1 | AMLOPFJK_02823 or AMLOPFJK_00519 or AMLOPFJK_00519 | -
rxn00191_c0: L-Alanine:2-oxoglutarate aminotransferase | 2-Oxoglutarate + L-Alanine <=> Pyruvate + L-Glutamate | cytosol | 2.6.1.2 | AMLOPFJK_01266 | -
rxn00555_c0: L-glutamine:D-fructose-6-phosphate isomerase (deaminating) | L-Glutamine + D-fructose-6-phosphate <=> L-Glutamate + D-Glucosamine phosphate | cytosol | 2.6.1.16 | AMLOPFJK_00766 | -
rxn00187_c0: L-Glutamate:ammonia ligase (ADP-forming) | ATP + NH3 + L-Glutamate => ADP + Phosphate + L-Glutamine + H+ | cytosol | 6.3.1.2 | AMLOPFJK_00655 or AMLOPFJK_02390 | -
rxn00416_c0: L-aspartate:L-glutamine amido-ligase (AMP-forming) | H2O + ATP + L-Aspartate + L-Glutamine => PPi + AMP + L-Glutamate + 2 H+ + L-Asparagine | cytosol | 6.3.5.4 | AMLOPFJK_00133 | -
rxn00184_c0: L-Glutamate:NADP+ oxidoreductase (deaminating) | H2O + NADP + L-Glutamate <=> NADPH + NH3 + 2-Oxoglutarate + H+ | cytosol | 1.4.1.3, 1.4.1.4 | AMLOPFJK_02139 or AMLOPFJK_02945 or AMLOPFJK_02138 | -
rxn00085_c0: L-Glutamate:NADP+ oxidoreductase (transaminating) | NADP + 2 L-Glutamate <=> NADPH + 2-Oxoglutarate + L-Glutamine + H+ | cytosol | 1.4.1.13 | AMLOPFJK_02138 and AMLOPFJK_02139 | -
rxn00189_c0: L-Glutamine amidohydrolase | H2O + L-Glutamine => NH3 + L-Glutamate | cytosol | 3.5.1.2, 3.5.1.38, 6.3.5.4 | AMLOPFJK_00681 or AMLOPFJK_02261 or AMLOPFJK_01258 or AMLOPFJK_00682 | -
rxn00340_c0: L-Aspartate:ammonia ligase (AMP-forming) | ATP + NH3 + L-Aspartate => PPi + AMP + 2 H+ + L-Asparagine | cytosol | 6.3.1.1, 6.3.5.4 | AMLOPFJK_01260 | -
rxn00113_c0: Carbon-dioxide:ammonia ligase (ADP-forming,carbamate-phosphorylating) | H2O + 2 ATP + CO2 + NH3 => 2 ADP + Phosphate + 3 H+ + Carbamoylphosphate | cytosol | 6.3.4.16, 6.3.4.16- | AMLOPFJK_00645 | -
rxn01434_c0: L-Citrulline:L-aspartate ligase (AMP-forming) | ATP + L-Aspartate + Citrulline => PPi + AMP + 2 H+ + L-Argininosuccinate | cytosol | 6.3.4.5 | AMLOPFJK_01500 | -
rxn00802_c0: 2-(Nomega-L-arginino)succinate arginine-lyase (fumarate-forming) | L-Argininosuccinate <=> L-Arginine + Fumarate | cytosol | 4.3.2.1 | AMLOPFJK_02024 | -

Genes: AMLOPFJK_00965, AMLOPFJK_00133, AMLOPFJK_01266, AMLOPFJK_02024, AMLOPFJK_01260, AMLOPFJK_00766, AMLOPFJK_00655, AMLOPFJK_02390, AMLOPFJK_00645, AMLOPFJK_00681, AMLOPFJK_02261, AMLOPFJK_01258, AMLOPFJK_00682, AMLOPFJK_02139, AMLOPFJK_02945, AMLOPFJK_02138, AMLOPFJK_02823, AMLOPFJK_00519, AMLOPFJK_01500